modelPP_COL (edkerk/pcSecYeastSpecies): Reactions with no subsystem (part 64 of 117)
Organism: Komagataella phaffii GS115
18080 reactions and 849 genes.

reaction | equation | compartment | EC | gene rule | PMID
PAS_chr3_0036_ERNG_FLII_NG_Rot2p_complex ER Glycan trimming II | 2 H2O + PAS_chr3_0036_G2M9 -> 2 D-Glucose + PAS_chr3_0036_G1M9 | endoplasmic reticulum | - | - | -
PAS_chr3_0036_ERNG_FLIII_NG_Rot2p_complex ER Glycan trimming III | 2 H2O + PAS_chr3_0036_G1M9 -> 2 D-Glucose + PAS_chr3_0036_M9 | endoplasmic reticulum | - | - | -
PAS_chr3_0036_ERNG_FLIV_NG_Mns1p_complex ER demanosylation I | 2 H2O + PAS_chr3_0036_M9 -> 2 D-Mannose + PAS_chr3_0036_M8 | endoplasmic reticulum | - | - | -
PAS_chr3_0036_M8_s_COPII_normal_ERGL1A_sec_Sec12p_Sar1p_Sec23p_Sec24p_Erv29p_Bet1p_Bos1p_complex Pre budding complex forming for soluble proteins | H2O + GTP + PAS_chr3_0036_M8 -> Phosphate + H+ + GDP + PAS_chr3_0036_M8_COP_coated | endoplasmic reticulum | - | - | -
PAS_chr3_0036_M8_s_COPII_normal_ERGL1A_sec_Sec12p_Sar1p_Shl23p_Lst1p_Erv29p_Bet1p_Bos1p_complex Pre budding complex forming for soluble proteins | H2O + GTP + PAS_chr3_0036_M8 -> Phosphate + H+ + GDP + PAS_chr3_0036_M8_COP_coated | endoplasmic reticulum | - | - | -
PAS chr3 0036 M9 ERAD misfold sec Kar2p complex | 7 ATP + 7 H2O + PAS_chr3_0036_M9 -> 7 ADP + 7 Phosphate + 7 H+ + PAS_chr3_0036_M9_misf | endoplasmic reticulum | - | - | -
PAS chr3 0036 M9 ERAD2B | PAS_chr3_0036_M9_misf -> PAS_chr3_0036_M9_misf_G1 | endoplasmic reticulum | - | - | -
PAS_chr3_0036_M9_ER demanosylation_s_ERAD3A_sec_Mns1p_complex | 2 H2O + PAS_chr3_0036_M9_misf_G1 -> 2 D-Mannose + PAS_chr3_0036_M9_misf_G2 | endoplasmic reticulum | - | - | -
PAS_chr3_0036_M9_ERNG_FL_NG_Htm1p_Pdi1P complex ER demanosylation | 2 H2O + PAS_chr3_0036_M9_misf_G2 -> 2 D-Mannose + PAS_chr3_0036_M9_misf_G3 | endoplasmic reticulum | - | - | -
PAS chr3 0036 M9 GPImisfoldII | PAS_chr3_0036_M9_misf_G3 -> PAS_chr3_0036_M9_misf_G4 | endoplasmic reticulum | - | - | -
PAS_chr3_0036_M9_Survaliancecplx formation of misfoled protein_Yos9p_Hrd3p_Hrd1p_Usa1p_Der1p | PAS_chr3_0036_M9_misf_G4 -> PAS_chr3_0036_M9_misf_G5 | endoplasmic reticulum | - | - | -
PAS chr3 0036 M9 cycle accumulation | PAS_chr3_0036_M9_misf -> PAS_chr3_0036_M9_misf2 | endoplasmic reticulum | - | - | -
PAS chr3 0036 M9 cycle accumulation sec acc kar2p complex | 70 ATP + 70 H2O + PAS_chr3_0036_M9_misf2 -> 70 ADP + 70 Phosphate + 70 H+ + PAS_chr3_0036_M9_misfolding_acc | endoplasmic reticulum | - | - | -
PAS_chr3_0039 folding into c | PAS_chr3_0039_peptide -> PAS_chr3_0039_folding | cytoplasm | - | - | -
PAS_chr3_0039 Misfolding | PAS_chr3_0039_folding -> PAS_chr3_0039_misfolding | cytoplasm | - | - | -
PAS_chr3_0039 Misfolding | PAS_chr3_0039_misfolding -> PAS_chr3_0039_subunit | cytoplasm | - | - | -
r_PAS_chr3_0039_subunit_degradation | 487 H2O + 487 ATP + PAS_chr3_0039_subunit -> 487 H+ + 487 Phosphate + 8 L-Glutamine + 24 L-Glutamate + 487 ADP + 9 L-Methionine + 32 L-Serine + 34 L-Alanine + 24 L-Aspartate + 32 Glycine + 16 L-Asparagine + 12 L-Arginine + 4 L-Tryptophan + 9 L-Phenylalanine + 23 L-Lysine + 4 L-Tyrosine + 20 L-Threonine + 2 L-Cysteine + 47 L-Leucine + 3 L-Histidine + 27 L-Valine + 23 L-Proline + 23 L-Isoleucine | cytoplasm | - | - | -
PAS_chr3_0040_Post_translation_PSTA_sec_RAC_complex | PAS_chr3_0040_peptide -> PAS_chr3_0040_translocate_1 | cytoplasm | - | - | -
PAS_chr3_0040_Post_translation_PSTA_sec_Ssa1_Ydj1_Snl1_complex | H2O + ATP + PAS_chr3_0040_translocate_1 -> H+ + Phosphate + ADP + PAS_chr3_0040_translocate_2 | cytoplasm | - | - | -
PAS_chr3_0040_Post_translation_PSTA_sec_SEC61SEC63C_complex | PAS_chr3_0040_translocate_2 -> PAS_chr3_0040_translocate_3 | cytoplasm | - | - | -
PAS_chr3_0052 folding into c | PAS_chr3_0052_peptide -> PAS_chr3_0052_folding | cytoplasm | - | - | -
PAS_chr3_0052 Misfolding | PAS_chr3_0052_folding -> PAS_chr3_0052_misfolding | cytoplasm | - | - | -
PAS_chr3_0052 Misfolding | PAS_chr3_0052_misfolding -> PAS_chr3_0052_subunit | cytoplasm | - | - | -
r_PAS_chr3_0052_subunit_degradation | 416 H2O + 416 ATP + PAS_chr3_0052_subunit -> 416 H+ + 416 Phosphate + 10 L-Glutamine + 13 L-Glutamate + 416 ADP + 7 L-Methionine + 15 L-Serine + 10 L-Alanine + 25 L-Aspartate + 18 Glycine + 30 L-Asparagine + 7 L-Arginine + L-Tryptophan + 20 L-Phenylalanine + 18 L-Lysine + 15 L-Tyrosine + 22 L-Threonine + 4 L-Cysteine + 36 L-Leucine + 8 L-Histidine + 24 L-Valine + 15 L-Proline + 23 L-Isoleucine | cytoplasm | - | - | -
PAS_chr3_0053_Post_translation_PSTA_sec_RAC_complex | PAS_chr3_0053_peptide -> PAS_chr3_0053_translocate_1 | cytoplasm | - | - | -
PAS_chr3_0053_Post_translation_PSTA_sec_Ssa1_Ydj1_Snl1_complex | H2O + ATP + PAS_chr3_0053_translocate_1 -> H+ + Phosphate + ADP + PAS_chr3_0053_translocate_2 | cytoplasm | - | - | -
PAS_chr3_0053_Post_translation_PSTA_sec_SEC61SEC63C_complex | PAS_chr3_0053_translocate_2 -> PAS_chr3_0053_translocate_3 | cytoplasm | - | - | -
PAS_chr3_0053_OG_EROG_Pmt2p_Pmt5p_Pmt1p_Pmt6p_Pmt4p_complex ER O-glycosylation | Dolichyl phosphate D-mannose + PAS_chr3_0053 -> Dolichyl phosphate + PAS_chr3_0053_OG_M1 | endoplasmic reticulum | - | - | -
PAS_chr3_0053_OG_M1_ERNG_NG_OSTC_complex ER N-glycosylation | (Glc)3(GlcNAc)2(Man)9(PP-Dol)1 + PAS_chr3_0053_OG_M1 -> Dolichyl phosphate + PAS_chr3_0053_OG_M1_G3M9 | endoplasmic reticulum | - | - | -
PAS_chr3_0053_OG_M1_ERNG_FLI_NG_Cwh41p_complex ER Glycan trimming I | H2O + PAS_chr3_0053_OG_M1_G3M9 -> D-Glucose + PAS_chr3_0053_OG_M1_G2M9 | endoplasmic reticulum | - | - | -
PAS_chr3_0053_OG_M1_ERNG_FLII_NG_Rot2p_complex ER Glycan trimming II | H2O + PAS_chr3_0053_OG_M1_G2M9 -> D-Glucose + PAS_chr3_0053_OG_M1_G1M9 | endoplasmic reticulum | - | - | -
PAS_chr3_0053_OG_M1_ERNG_FLIII_NG_Rot2p_complex ER Glycan trimming III | H2O + PAS_chr3_0053_OG_M1_G1M9 -> D-Glucose + PAS_chr3_0053_OG_M1_M9 | endoplasmic reticulum | - | - | -
PAS_chr3_0053_OG_M1_ERNG_FLIV_NG_Mns1p_complex ER demanosylation I | H2O + PAS_chr3_0053_OG_M1_M9 -> D-Mannose + PAS_chr3_0053_OG_M1_M8 | endoplasmic reticulum | - | - | -
PAS_chr3_0053_OG_M1_M8_s_COPII_normal_ERGL1A_sec_Sec12p_Sar1p_Sec23p_Sec24p_Erv29p_Bet1p_Bos1p_complex Pre budding complex forming for soluble proteins | H2O + GTP + PAS_chr3_0053_OG_M1_M8 -> Phosphate + H+ + GDP + PAS_chr3_0053_OG_M1_M8_COP_coated | endoplasmic reticulum | - | - | -
PAS_chr3_0053_OG_M1_M8_s_COPII_normal_ERGL1A_sec_Sec12p_Sar1p_Shl23p_Lst1p_Erv29p_Bet1p_Bos1p_complex Pre budding complex forming for soluble proteins | H2O + GTP + PAS_chr3_0053_OG_M1_M8 -> Phosphate + H+ + GDP + PAS_chr3_0053_OG_M1_M8_COP_coated | endoplasmic reticulum | - | - | -
PAS chr3 0053 OG M1 M9 ERAD misfold sec Kar2p complex | 8 ATP + 8 H2O + PAS_chr3_0053_OG_M1_M9 -> 8 ADP + 8 Phosphate + 8 H+ + PAS_chr3_0053_OG_M1_M9_misf | endoplasmic reticulum | - | - | -
PAS chr3 0053 OG M1 M9 ERAD2B | PAS_chr3_0053_OG_M1_M9_misf -> PAS_chr3_0053_OG_M1_M9_misf_G1 | endoplasmic reticulum | - | - | -
PAS_chr3_0053_OG_M1_M9_ER demanosylation_s_ERAD3A_sec_Mns1p_complex | H2O + PAS_chr3_0053_OG_M1_M9_misf_G1 -> D-Mannose + PAS_chr3_0053_OG_M1_M9_misf_G2 | endoplasmic reticulum | - | - | -
PAS_chr3_0053_OG_M1_M9_ERNG_FL_NG_Htm1p_Pdi1P complex ER demanosylation | H2O + PAS_chr3_0053_OG_M1_M9_misf_G2 -> D-Mannose + PAS_chr3_0053_OG_M1_M9_misf_G3 | endoplasmic reticulum | - | - | -
PAS chr3 0053 OG M1 M9 GPImisfoldII | PAS_chr3_0053_OG_M1_M9_misf_G3 -> PAS_chr3_0053_OG_M1_M9_misf_G4 | endoplasmic reticulum | - | - | -
PAS_chr3_0053_OG_M1_M9_Survaliancecplx formation of misfoled protein_Yos9p_Hrd3p_Hrd1p_Usa1p_Der1p | PAS_chr3_0053_OG_M1_M9_misf_G4 -> PAS_chr3_0053_OG_M1_M9_misf_G5 | endoplasmic reticulum | - | - | -
PAS chr3 0053 OG M1 M9 cycle accumulation | PAS_chr3_0053_OG_M1_M9_misf -> PAS_chr3_0053_OG_M1_M9_misf2 | endoplasmic reticulum | - | - | -
PAS chr3 0053 OG M1 M9 cycle accumulation sec acc kar2p complex | 80 ATP + 80 H2O + PAS_chr3_0053_OG_M1_M9_misf2 -> 80 ADP + 80 Phosphate + 80 H+ + PAS_chr3_0053_OG_M1_M9_misfolding_acc | endoplasmic reticulum | - | - | -
PAS_chr3_0062 folding into c | PAS_chr3_0062_peptide -> PAS_chr3_0062_folding | cytoplasm | - | - | -
PAS_chr3_0062 Misfolding | PAS_chr3_0062_folding -> PAS_chr3_0062_misfolding | cytoplasm | - | - | -
PAS_chr3_0062 Misfolding | PAS_chr3_0062_misfolding -> PAS_chr3_0062_subunit | cytoplasm | - | - | -
r_PAS_chr3_0062_subunit_degradation | 416 H2O + 416 ATP + PAS_chr3_0062_subunit -> 416 H+ + 416 Phosphate + 5 L-Glutamine + 15 L-Glutamate + 416 ADP + 9 L-Methionine + 20 L-Serine + 34 L-Alanine + 25 L-Aspartate + 16 Glycine + 19 L-Asparagine + 19 L-Arginine + 8 L-Phenylalanine + 18 L-Lysine + 5 L-Tyrosine + 19 L-Threonine + 6 L-Cysteine + 29 L-Leucine + 6 L-Histidine + 24 L-Valine + 10 L-Proline + 34 L-Isoleucine | cytoplasm | - | - | -
PAS_chr3_0072_Post_translation_PSTA_sec_RAC_complex | PAS_chr3_0072_peptide -> PAS_chr3_0072_translocate_1 | cytoplasm | - | - | -
PAS_chr3_0072_Post_translation_PSTA_sec_Ssa1_Ydj1_Snl1_complex | H2O + ATP + PAS_chr3_0072_translocate_1 -> H+ + Phosphate + ADP + PAS_chr3_0072_translocate_2 | cytoplasm | - | - | -
PAS_chr3_0072_Post_translation_PSTA_sec_SEC61SEC63C_complex | PAS_chr3_0072_translocate_2 -> PAS_chr3_0072_translocate_3 | cytoplasm | - | - | -
PAS_chr3_0073_Post_translation_PSTA_sec_RAC_complex | PAS_chr3_0073_peptide -> PAS_chr3_0073_translocate_1 | cytoplasm | - | - | -
PAS_chr3_0073_Post_translation_PSTA_sec_Ssa1_Ydj1_Snl1_complex | H2O + ATP + PAS_chr3_0073_translocate_1 -> H+ + Phosphate + ADP + PAS_chr3_0073_translocate_2 | cytoplasm | - | - | -
PAS_chr3_0073_Post_translation_PSTA_sec_SEC61SEC63C_complex | PAS_chr3_0073_translocate_2 -> PAS_chr3_0073_translocate_3 | cytoplasm | - | - | -
PAS_chr3_0073_OG_EROG_Pmt2p_Pmt5p_Pmt1p_Pmt6p_Pmt4p_complex ER O-glycosylation | Dolichyl phosphate D-mannose + PAS_chr3_0073 -> Dolichyl phosphate + PAS_chr3_0073_OG_M1 | endoplasmic reticulum | - | - | -
PAS chr3 0073 OG M1 ERAD misfold sec Kar2p complex | 18 ATP + 18 H2O + PAS_chr3_0073_OG_M1 -> 18 ADP + 18 Phosphate + 18 H+ + PAS_chr3_0073_OG_M1_misf | endoplasmic reticulum | - | - | -
PAS chr3 0073 OG M1 ERAD2B | PAS_chr3_0073_OG_M1_misf -> PAS_chr3_0073_OG_M1_misf_G1 | endoplasmic reticulum | - | - | -
PAS_chr3_0073_OG_M1_ER no real function3 | PAS_chr3_0073_OG_M1_misf_G1 -> PAS_chr3_0073_OG_M1_misf_G2 | endoplasmic reticulum | - | - | -
PAS_chr3_0073_OG_M1_ER no real function4 | PAS_chr3_0073_OG_M1_misf_G2 -> PAS_chr3_0073_OG_M1_misf_G3 | endoplasmic reticulum | - | - | -
PAS chr3 0073 OG M1 GPImisfoldII | PAS_chr3_0073_OG_M1_misf_G3 -> PAS_chr3_0073_OG_M1_misf_G4 | endoplasmic reticulum | - | - | -
PAS chr3 0073 OG M1 sec Ubc6p Ubc7p Hrd1p Hrd3p Der1p complex | PAS_chr3_0073_OG_M1_misf_G4 -> PAS_chr3_0073_OG_M1_misf_G5 | endoplasmic reticulum | - | - | -
PAS chr3 0073 OG M1 ERADM2 sec Ubc6p Ubc7p Doa10p complex | PAS_chr3_0073_OG_M1_misf_G4 -> PAS_chr3_0073_OG_M1_misf_G5 | endoplasmic reticulum | - | - | -
PAS chr3 0073 OG M1 cycle accumulation | PAS_chr3_0073_OG_M1_misf -> PAS_chr3_0073_OG_M1_misf2 | endoplasmic reticulum | - | - | -
PAS chr3 0073 OG M1 cycle accumulation sec acc kar2p complex | 180 ATP + 180 H2O + PAS_chr3_0073_OG_M1_misf2 -> 180 ADP + 180 Phosphate + 180 H+ + PAS_chr3_0073_OG_M1_misfolding_acc | endoplasmic reticulum | - | - | -
PAS_chr3_0073_OG_M1_COPII_TransM_ERGL1B_sec_Sec12p_Sar1p_Sec23p_Sec24p_Bet1p_Bos1p_complex Pre budding complex forming for soluble proteins | H2O + GTP + PAS_chr3_0073_OG_M1 -> Phosphate + H+ + GDP + PAS_chr3_0073_OG_M1_COP_coated | endoplasmic reticulum | - | - | -
PAS_chr3_0073_OG_M1_COPII_TransM_ERGL1B_sec_Sec12p_Sar1p_Shl23p_Lst1p_Bet1p_Bos1p_complex Pre budding complex forming for soluble proteins | H2O + GTP + PAS_chr3_0073_OG_M1 -> Phosphate + H+ + GDP + PAS_chr3_0073_OG_M1_COP_coated | endoplasmic reticulum | - | - | -
PAS_chr3_0082 folding into c | PAS_chr3_0082_peptide -> PAS_chr3_0082_folding | cytoplasm | - | - | -
PAS_chr3_0082 Misfolding | PAS_chr3_0082_folding -> PAS_chr3_0082_misfolding | cytoplasm | - | - | -
PAS_chr3_0082 Misfolding | PAS_chr3_0082_misfolding -> PAS_chr3_0082_subunit | cytoplasm | - | - | -
r_PAS_chr3_0082_subunit_degradation | 566 H2O + 566 ATP + PAS_chr3_0082_subunit -> 566 H+ + 566 Phosphate + 11 L-Glutamine + 26 L-Glutamate + 566 ADP + 4 L-Methionine + 29 L-Serine + 56 L-Alanine + 29 L-Aspartate + 38 Glycine + 19 L-Asparagine + 12 L-Arginine + 5 L-Tryptophan + 13 L-Phenylalanine + 34 L-Lysine + 14 L-Tyrosine + 21 L-Threonine + 37 L-Leucine + 7 L-Histidine + 31 L-Valine + 19 L-Proline + 32 L-Isoleucine | cytoplasm | - | - | -
PAS_chr3_0085 folding into c | PAS_chr3_0085_peptide -> PAS_chr3_0085_folding | cytoplasm | - | - | -
PAS_chr3_0085 Misfolding | PAS_chr3_0085_folding -> PAS_chr3_0085_misfolding | cytoplasm | - | - | -
PAS_chr3_0085 Misfolding | PAS_chr3_0085_misfolding -> PAS_chr3_0085_subunit | cytoplasm | - | - | -
r_PAS_chr3_0085_subunit_degradation | 731 H2O + 731 ATP + PAS_chr3_0085_subunit -> 731 H+ + 731 Phosphate + 14 L-Glutamine + 42 L-Glutamate + 731 ADP + 18 L-Methionine + 37 L-Serine + 51 L-Alanine + 25 L-Aspartate + 42 Glycine + 22 L-Asparagine + 22 L-Arginine + L-Tryptophan + 18 L-Phenylalanine + 38 L-Lysine + 15 L-Tyrosine + 33 L-Threonine + 5 L-Cysteine + 53 L-Leucine + 17 L-Histidine + 43 L-Valine + 25 L-Proline + 43 L-Isoleucine | cytoplasm | - | - | -
PAS_chr3_0095 folding into c | PAS_chr3_0095_peptide -> PAS_chr3_0095_folding | cytoplasm | - | - | -
PAS_chr3_0095 Misfolding | PAS_chr3_0095_folding -> PAS_chr3_0095_misfolding | cytoplasm | - | - | -
PAS_chr3_0095 Misfolding | PAS_chr3_0095_misfolding -> PAS_chr3_0095_subunit | cytoplasm | - | - | -
r_PAS_chr3_0095_subunit_degradation | 787 H2O + 787 ATP + PAS_chr3_0095_subunit -> 787 H+ + 787 Phosphate + 25 L-Glutamine + 34 L-Glutamate + 787 ADP + 18 L-Methionine + 48 L-Serine + 32 L-Alanine + 34 L-Aspartate + 41 Glycine + 38 L-Asparagine + 18 L-Arginine + 5 L-Tryptophan + 28 L-Phenylalanine + 29 L-Lysine + 27 L-Tyrosine + 33 L-Threonine + 6 L-Cysteine + 54 L-Leucine + 19 L-Histidine + 45 L-Valine + 25 L-Proline + 48 L-Isoleucine | cytoplasm | - | - | -
PAS_chr3_0099_Post_translation_PSTA_sec_RAC_complex | PAS_chr3_0099_peptide -> PAS_chr3_0099_translocate_1 | cytoplasm | - | - | -
PAS_chr3_0099_Post_translation_PSTA_sec_Ssa1_Ydj1_Snl1_complex | H2O + ATP + PAS_chr3_0099_translocate_1 -> H+ + Phosphate + ADP + PAS_chr3_0099_translocate_2 | cytoplasm | - | - | -
PAS_chr3_0099_Post_translation_PSTA_sec_SEC61SEC63C_complex | PAS_chr3_0099_translocate_2 -> PAS_chr3_0099_translocate_3 | cytoplasm | - | - | -
PAS_chr3_0099_OG_EROG_Pmt2p_Pmt5p_Pmt1p_Pmt6p_Pmt4p_complex ER O-glycosylation | 2 Dolichyl phosphate D-mannose + PAS_chr3_0099 -> 2 Dolichyl phosphate + PAS_chr3_0099_OG_M1 | endoplasmic reticulum | - | - | -
PAS chr3 0099 OG M1 ERAD misfold sec Kar2p complex | 10 ATP + 10 H2O + PAS_chr3_0099_OG_M1 -> 10 ADP + 10 Phosphate + 10 H+ + PAS_chr3_0099_OG_M1_misf | endoplasmic reticulum | - | - | -
PAS chr3 0099 OG M1 ERAD2B | PAS_chr3_0099_OG_M1_misf -> PAS_chr3_0099_OG_M1_misf_G1 | endoplasmic reticulum | - | - | -
PAS_chr3_0099_OG_M1_ER no real function3 | PAS_chr3_0099_OG_M1_misf_G1 -> PAS_chr3_0099_OG_M1_misf_G2 | endoplasmic reticulum | - | - | -
PAS_chr3_0099_OG_M1_ER no real function4 | PAS_chr3_0099_OG_M1_misf_G2 -> PAS_chr3_0099_OG_M1_misf_G3 | endoplasmic reticulum | - | - | -
PAS chr3 0099 OG M1 GPImisfoldII | PAS_chr3_0099_OG_M1_misf_G3 -> PAS_chr3_0099_OG_M1_misf_G4 | endoplasmic reticulum | - | - | -
PAS_chr3_0099_OG_M1_Survaliancecplx formation of misfoled protein_Yos9p_Hrd3p_Hrd1p_Usa1p_Der1p | PAS_chr3_0099_OG_M1_misf_G4 -> PAS_chr3_0099_OG_M1_misf_G5 | endoplasmic reticulum | - | - | -
PAS chr3 0099 OG M1 cycle accumulation | PAS_chr3_0099_OG_M1_misf -> PAS_chr3_0099_OG_M1_misf2 | endoplasmic reticulum | - | - | -
PAS chr3 0099 OG M1 cycle accumulation sec acc kar2p complex | 100 ATP + 100 H2O + PAS_chr3_0099_OG_M1_misf2 -> 100 ADP + 100 Phosphate + 100 H+ + PAS_chr3_0099_OG_M1_misfolding_acc | endoplasmic reticulum | - | - | -
PAS_chr3_0099_OG_M1_COPII_TransM_ERGL1B_sec_Sec12p_Sar1p_Sec23p_Sec24p_Bet1p_Bos1p_complex Pre budding complex forming for soluble proteins | H2O + GTP + PAS_chr3_0099_OG_M1 -> Phosphate + H+ + GDP + PAS_chr3_0099_OG_M1_COP_coated | endoplasmic reticulum | - | - | -
PAS_chr3_0099_OG_M1_COPII_TransM_ERGL1B_sec_Sec12p_Sar1p_Shl23p_Lst1p_Bet1p_Bos1p_complex Pre budding complex forming for soluble proteins | H2O + GTP + PAS_chr3_0099_OG_M1 -> Phosphate + H+ + GDP + PAS_chr3_0099_OG_M1_COP_coated | endoplasmic reticulum | - | - | -
PAS_chr3_0107_Post_translation_PSTA_sec_RAC_complex | PAS_chr3_0107_peptide -> PAS_chr3_0107_translocate_1 | cytoplasm | - | - | -
PAS_chr3_0107_Post_translation_PSTA_sec_Ssa1_Ydj1_Snl1_complex | H2O + ATP + PAS_chr3_0107_translocate_1 -> H+ + Phosphate + ADP + PAS_chr3_0107_translocate_2 | cytoplasm | - | - | -
PAS_chr3_0107_Post_translation_PSTA_sec_SEC61SEC63C_complex | PAS_chr3_0107_translocate_2 -> PAS_chr3_0107_translocate_3 | cytoplasm | - | - | -
PAS_chr3_0107_OG_EROG_Pmt2p_Pmt5p_Pmt1p_Pmt6p_Pmt4p_complex ER O-glycosylation | Dolichyl phosphate D-mannose + PAS_chr3_0107 -> Dolichyl phosphate + PAS_chr3_0107_OG_M1 | endoplasmic reticulum | - | - | -
PAS chr3 0107 OG M1 ERAD misfold sec Kar2p complex | 12 ATP + 12 H2O + PAS_chr3_0107_OG_M1 -> 12 ADP + 12 Phosphate + 12 H+ + PAS_chr3_0107_OG_M1_misf | endoplasmic reticulum | - | - | -
PAS chr3 0107 OG M1 ERAD2B | PAS_chr3_0107_OG_M1_misf -> PAS_chr3_0107_OG_M1_misf_G1 | endoplasmic reticulum | - | - | -
PAS_chr3_0107_OG_M1_ER no real function3 | PAS_chr3_0107_OG_M1_misf_G1 -> PAS_chr3_0107_OG_M1_misf_G2 | endoplasmic reticulum | - | - | -
PAS_chr3_0107_OG_M1_ER no real function4 | PAS_chr3_0107_OG_M1_misf_G2 -> PAS_chr3_0107_OG_M1_misf_G3 | endoplasmic reticulum | - | - | -
PAS chr3 0107 OG M1 GPImisfoldII | PAS_chr3_0107_OG_M1_misf_G3 -> PAS_chr3_0107_OG_M1_misf_G4 | endoplasmic reticulum | - | - | -
PAS chr3 0107 OG M1 sec Ubc6p Ubc7p Hrd1p Hrd3p Der1p complex | PAS_chr3_0107_OG_M1_misf_G4 -> PAS_chr3_0107_OG_M1_misf_G5 | endoplasmic reticulum | - | - | -
PAS chr3 0107 OG M1 ERADM2 sec Ubc6p Ubc7p Doa10p complex | PAS_chr3_0107_OG_M1_misf_G4 -> PAS_chr3_0107_OG_M1_misf_G5 | endoplasmic reticulum | - | - | -
PAS chr3 0107 OG M1 cycle accumulation | PAS_chr3_0107_OG_M1_misf -> PAS_chr3_0107_OG_M1_misf2 | endoplasmic reticulum | - | - | -
PAS chr3 0107 OG M1 cycle accumulation sec acc kar2p complex | 120 ATP + 120 H2O + PAS_chr3_0107_OG_M1_misf2 -> 120 ADP + 120 Phosphate + 120 H+ + PAS_chr3_0107_OG_M1_misfolding_acc | endoplasmic reticulum | - | - | -
PAS_chr3_0107_OG_M1_COPII_TransM_ERGL1B_sec_Sec12p_Sar1p_Sec23p_Sec24p_Bet1p_Bos1p_complex Pre budding complex forming for soluble proteins | H2O + GTP + PAS_chr3_0107_OG_M1 -> Phosphate + H+ + GDP + PAS_chr3_0107_OG_M1_COP_coated | endoplasmic reticulum | - | - | -
PAS_chr3_0107_OG_M1_COPII_TransM_ERGL1B_sec_Sec12p_Sar1p_Shl23p_Lst1p_Bet1p_Bos1p_complex Pre budding complex forming for soluble proteins | H2O + GTP + PAS_chr3_0107_OG_M1 -> Phosphate + H+ + GDP + PAS_chr3_0107_OG_M1_COP_coated | endoplasmic reticulum | - | - | -
PAS_chr3_0124_Post_translation_PSTA_sec_RAC_complex | PAS_chr3_0124_peptide -> PAS_chr3_0124_translocate_1 | cytoplasm | - | - | -
PAS_chr3_0124_Post_translation_PSTA_sec_Ssa1_Ydj1_Snl1_complex | H2O + ATP + PAS_chr3_0124_translocate_1 -> H+ + Phosphate + ADP + PAS_chr3_0124_translocate_2 | cytoplasm | - | - | -
PAS_chr3_0124_Post_translation_PSTA_sec_SEC61SEC63C_complex | PAS_chr3_0124_translocate_2 -> PAS_chr3_0124_translocate_3 | cytoplasm | - | - | -
PAS_chr3_0124_OG_EROG_Pmt2p_Pmt5p_Pmt1p_Pmt6p_Pmt4p_complex ER O-glycosylation | Dolichyl phosphate D-mannose + PAS_chr3_0124 -> Dolichyl phosphate + PAS_chr3_0124_OG_M1 | endoplasmic reticulum | - | - | -
PAS_chr3_0124_OG_M1_ERNG_NG_OSTC_complex ER N-glycosylation | 2 (Glc)3(GlcNAc)2(Man)9(PP-Dol)1 + PAS_chr3_0124_OG_M1 -> 2 Dolichyl phosphate + PAS_chr3_0124_OG_M1_G3M9 | endoplasmic reticulum | - | - | -
PAS_chr3_0124_OG_M1_ERNG_FLI_NG_Cwh41p_complex ER Glycan trimming I | 2 H2O + PAS_chr3_0124_OG_M1_G3M9 -> 2 D-Glucose + PAS_chr3_0124_OG_M1_G2M9 | endoplasmic reticulum | - | - | -
PAS_chr3_0124_OG_M1_ERNG_FLII_NG_Rot2p_complex ER Glycan trimming II | 2 H2O + PAS_chr3_0124_OG_M1_G2M9 -> 2 D-Glucose + PAS_chr3_0124_OG_M1_G1M9 | endoplasmic reticulum | - | - | -
PAS_chr3_0124_OG_M1_ERNG_FLIII_NG_Rot2p_complex ER Glycan trimming III | 2 H2O + PAS_chr3_0124_OG_M1_G1M9 -> 2 D-Glucose + PAS_chr3_0124_OG_M1_M9 | endoplasmic reticulum | - | - | -
PAS_chr3_0124_OG_M1_ERNG_FLIV_NG_Mns1p_complex ER demanosylation I | 2 H2O + PAS_chr3_0124_OG_M1_M9 -> 2 D-Mannose + PAS_chr3_0124_OG_M1_M8 | endoplasmic reticulum | - | - | -
PAS_chr3_0124_OG_M1_M8_COPII_TransM_ERGL1B_sec_Sec12p_Sar1p_Sec23p_Sec24p_Bet1p_Bos1p_complex Pre budding complex forming for soluble proteins | H2O + GTP + PAS_chr3_0124_OG_M1_M8 -> Phosphate + H+ + GDP + PAS_chr3_0124_OG_M1_M8_COP_coated | endoplasmic reticulum | - | - | -
PAS_chr3_0124_OG_M1_M8_COPII_TransM_ERGL1B_sec_Sec12p_Sar1p_Shl23p_Lst1p_Bet1p_Bos1p_complex Pre budding complex forming for soluble proteins | H2O + GTP + PAS_chr3_0124_OG_M1_M8 -> Phosphate + H+ + GDP + PAS_chr3_0124_OG_M1_M8_COP_coated | endoplasmic reticulum | - | - | -
PAS chr3 0124 OG M1 M9 ERAD misfold sec Kar2p complex | 12 ATP + 12 H2O + PAS_chr3_0124_OG_M1_M9 -> 12 ADP + 12 Phosphate + 12 H+ + PAS_chr3_0124_OG_M1_M9_misf | endoplasmic reticulum | - | - | -
PAS chr3 0124 OG M1 M9 ERAD2B | PAS_chr3_0124_OG_M1_M9_misf -> PAS_chr3_0124_OG_M1_M9_misf_G1 | endoplasmic reticulum | - | - | -
PAS_chr3_0124_OG_M1_M9_ER demanosylation_s_ERAD3A_sec_Mns1p_complex | 2 H2O + PAS_chr3_0124_OG_M1_M9_misf_G1 -> 2 D-Mannose + PAS_chr3_0124_OG_M1_M9_misf_G2 | endoplasmic reticulum | - | - | -
PAS_chr3_0124_OG_M1_M9_ERNG_FL_NG_Htm1p_Pdi1P complex ER demanosylation | 2 H2O + PAS_chr3_0124_OG_M1_M9_misf_G2 -> 2 D-Mannose + PAS_chr3_0124_OG_M1_M9_misf_G3 | endoplasmic reticulum | - | - | -
PAS chr3 0124 OG M1 M9 GPImisfoldII | PAS_chr3_0124_OG_M1_M9_misf_G3 -> PAS_chr3_0124_OG_M1_M9_misf_G4 | endoplasmic reticulum | - | - | -
PAS chr3 0124 OG M1 M9 sec Ubc6p Ubc7p Hrd1p Hrd3p Der1p complex | PAS_chr3_0124_OG_M1_M9_misf_G4 -> PAS_chr3_0124_OG_M1_M9_misf_G5 | endoplasmic reticulum | - | - | -
PAS chr3 0124 OG M1 M9 ERADM2 sec Ubc6p Ubc7p Doa10p complex | PAS_chr3_0124_OG_M1_M9_misf_G4 -> PAS_chr3_0124_OG_M1_M9_misf_G5 | endoplasmic reticulum | - | - | -
PAS chr3 0124 OG M1 M9 cycle accumulation | PAS_chr3_0124_OG_M1_M9_misf -> PAS_chr3_0124_OG_M1_M9_misf2 | endoplasmic reticulum | - | - | -
PAS chr3 0124 OG M1 M9 cycle accumulation sec acc kar2p complex | 120 ATP + 120 H2O + PAS_chr3_0124_OG_M1_M9_misf2 -> 120 ADP + 120 Phosphate + 120 H+ + PAS_chr3_0124_OG_M1_M9_misfolding_acc | endoplasmic reticulum | - | - | -
PAS_chr3_0144 folding into c | PAS_chr3_0144_peptide -> PAS_chr3_0144_folding | cytoplasm | - | - | -
PAS_chr3_0144 Misfolding | PAS_chr3_0144_folding -> PAS_chr3_0144_misfolding | cytoplasm | - | - | -
PAS_chr3_0144 Misfolding | PAS_chr3_0144_misfolding -> PAS_chr3_0144_subunit | cytoplasm | - | - | -
r_PAS_chr3_0144_subunit_degradation | 765 H2O + 765 ATP + PAS_chr3_0144_subunit -> 765 H+ + 765 Phosphate + 26 L-Glutamine + 40 L-Glutamate + 765 ADP + 13 L-Methionine + 31 L-Serine + 43 L-Alanine + 36 L-Aspartate + 29 Glycine + 32 L-Asparagine + 26 L-Arginine + 4 L-Tryptophan + 27 L-Phenylalanine + 39 L-Lysine + 17 L-Tyrosine + 41 L-Threonine + 9 L-Cysteine + 59 L-Leucine + 8 L-Histidine + 35 L-Valine + 32 L-Proline + 43 L-Isoleucine | cytoplasm | - | - | -
PAS_chr3_0156 folding into c | PAS_chr3_0156_peptide -> PAS_chr3_0156_folding | cytoplasm | - | - | -
PAS_chr3_0156 Misfolding | PAS_chr3_0156_folding -> PAS_chr3_0156_misfolding | cytoplasm | - | - | -
PAS_chr3_0156 Misfolding | PAS_chr3_0156_misfolding -> PAS_chr3_0156_subunit | cytoplasm | - | - | -
r_PAS_chr3_0156_subunit_degradation | 315 H2O + 315 ATP + PAS_chr3_0156_subunit -> 315 H+ + 315 Phosphate + 7 L-Glutamine + 12 L-Glutamate + 315 ADP + 5 L-Methionine + 17 L-Serine + 16 L-Alanine + 13 L-Aspartate + 17 Glycine + 7 L-Asparagine + 11 L-Arginine + 3 L-Tryptophan + 7 L-Phenylalanine + 15 L-Lysine + 4 L-Tyrosine + 13 L-Threonine + 2 L-Cysteine + 29 L-Leucine + 6 L-Histidine + 23 L-Valine + 15 L-Proline + 22 L-Isoleucine | cytoplasm | - | - | -
PAS_chr3_0165 folding into c | PAS_chr3_0165_peptide -> PAS_chr3_0165_folding | cytoplasm | - | - | -
PAS_chr3_0165 Misfolding | PAS_chr3_0165_folding -> PAS_chr3_0165_misfolding | cytoplasm | - | - | -
PAS_chr3_0165 Misfolding | PAS_chr3_0165_misfolding -> PAS_chr3_0165_subunit | cytoplasm | - | - | -
r_PAS_chr3_0165_subunit_degradation | 529 H2O + 529 ATP + PAS_chr3_0165_subunit -> 529 H+ + 529 Phosphate + 21 L-Glutamine + 22 L-Glutamate + 529 ADP + 10 L-Methionine + 29 L-Serine + 24 L-Alanine + 36 L-Aspartate + 22 Glycine + 7 L-Asparagine + 13 L-Arginine + 2 L-Tryptophan + 34 L-Phenylalanine + 37 L-Lysine + 11 L-Tyrosine + 27 L-Threonine + 3 L-Cysteine + 28 L-Leucine + 11 L-Histidine + 24 L-Valine + 21 L-Proline + 26 L-Isoleucine | cytoplasm | - | - | -
PAS_chr3_0166 folding into c | PAS_chr3_0166_peptide -> PAS_chr3_0166_folding | cytoplasm | - | - | -
PAS_chr3_0166 Misfolding | PAS_chr3_0166_folding -> PAS_chr3_0166_misfolding | cytoplasm | - | - | -
PAS_chr3_0166 Misfolding | PAS_chr3_0166_misfolding -> PAS_chr3_0166_subunit | cytoplasm | - | - | -
r_PAS_chr3_0166_subunit_degradation | 854 H2O + 854 ATP + PAS_chr3_0166_subunit -> 854 H+ + 854 Phosphate + 28 L-Glutamine + 46 L-Glutamate + 854 ADP + 19 L-Methionine + 37 L-Serine + 47 L-Alanine + 37 L-Aspartate + 41 Glycine + 26 L-Asparagine + 30 L-Arginine + 7 L-Tryptophan + 33 L-Phenylalanine + 51 L-Lysine + 27 L-Tyrosine + 32 L-Threonine + 2 L-Cysteine + 77 L-Leucine + 13 L-Histidine + 38 L-Valine + 26 L-Proline + 41 L-Isoleucine | cytoplasm | - | - | -
PAS_chr3_0167 folding into c | PAS_chr3_0167_peptide -> PAS_chr3_0167_folding | cytoplasm | - | - | -
PAS_chr3_0167 Misfolding | PAS_chr3_0167_folding -> PAS_chr3_0167_misfolding | cytoplasm | - | - | -
PAS_chr3_0167 Misfolding | PAS_chr3_0167_misfolding -> PAS_chr3_0167_subunit | cytoplasm | - | - | -
r_PAS_chr3_0167_subunit_degradation | 267 H2O + 267 ATP + PAS_chr3_0167_subunit -> 267 H+ + 267 Phosphate + 7 L-Glutamine + 17 L-Glutamate + 267 ADP + 9 L-Methionine + 10 L-Serine + 16 L-Alanine + 15 L-Aspartate + 14 Glycine + 7 L-Asparagine + 15 L-Arginine + 4 L-Phenylalanine + 9 L-Lysine + 5 L-Tyrosine + 14 L-Threonine + 5 L-Cysteine + 21 L-Leucine + 4 L-Histidine + 13 L-Valine + 9 L-Proline + 13 L-Isoleucine | cytoplasm | - | - | -
PAS_chr3_0177_Post_translation_PSTA_sec_RAC_complex | PAS_chr3_0177_peptide -> PAS_chr3_0177_translocate_1 | cytoplasm | - | - | -
PAS_chr3_0177_Post_translation_PSTA_sec_Ssa1_Ydj1_Snl1_complex | H2O + ATP + PAS_chr3_0177_translocate_1 -> H+ + Phosphate + ADP + PAS_chr3_0177_translocate_2 | cytoplasm | - | - | -
PAS_chr3_0177_Post_translation_PSTA_sec_SEC61SEC63C_complex | PAS_chr3_0177_translocate_2 -> PAS_chr3_0177_translocate_3 | cytoplasm | - | - | -
PAS_chr3_0184 signal peptide recognition | PAS_chr3_0184_peptide -> PAS_chr3_0184_translocate_1 | cytoplasm | - | - | -
PAS_chr3_0184 signal peptide recognition | PAS_chr3_0184_translocate_1 -> PAS_chr3_0184_translocate_2 | cytoplasm | - | - | -
Biding of PAS_chr3_0184-SRPC-SRC to the translocator SEC61C SRCPC and SRC dissociation | 2 H2O + 2 GTP + PAS_chr3_0184_translocate_2 -> H+ + 2 Phosphate + 2 GDP + PAS_chr3_0184_translocate_3 | cytoplasm | - | - | -
Biding of PAS_chr3_0184-SRPC-SRC to the translocator SEC61C alternative SRCPC and SRC dissociation | 2 H2O + 2 GTP + PAS_chr3_0184_translocate_2 -> H+ + 2 Phosphate + 2 GDP + PAS_chr3_0184_translocate_3 | cytoplasm | - | - | -
PAS_chr3_0184_OG_EROG_Pmt2p_Pmt5p_Pmt1p_Pmt6p_Pmt4p_complex ER O-glycosylation | Dolichyl phosphate D-mannose + PAS_chr3_0184 -> Dolichyl phosphate + PAS_chr3_0184_OG_M1 | endoplasmic reticulum | - | - | -
PAS_chr3_0184_OG_M1_ERNG_NG_OSTC_complex ER N-glycosylation | (Glc)3(GlcNAc)2(Man)9(PP-Dol)1 + PAS_chr3_0184_OG_M1 -> Dolichyl phosphate + PAS_chr3_0184_OG_M1_G3M9 | endoplasmic reticulum | - | - | -
PAS_chr3_0184_OG_M1_ERNG_FLI_NG_Cwh41p_complex ER Glycan trimming I | H2O + PAS_chr3_0184_OG_M1_G3M9 -> D-Glucose + PAS_chr3_0184_OG_M1_G2M9 | endoplasmic reticulum | - | - | -
PAS_chr3_0184_OG_M1_ERNG_FLII_NG_Rot2p_complex ER Glycan trimming II | H2O + PAS_chr3_0184_OG_M1_G2M9 -> D-Glucose + PAS_chr3_0184_OG_M1_G1M9 | endoplasmic reticulum | - | - | -
PAS_chr3_0184_OG_M1_ERNG_FLIII_NG_Rot2p_complex ER Glycan trimming III | H2O + PAS_chr3_0184_OG_M1_G1M9 -> D-Glucose + PAS_chr3_0184_OG_M1_M9 | endoplasmic reticulum | - | - | -
PAS_chr3_0184_OG_M1_ERNG_FLIV_NG_Mns1p_complex ER demanosylation I | H2O + PAS_chr3_0184_OG_M1_M9 -> D-Mannose + PAS_chr3_0184_OG_M1_M8 | endoplasmic reticulum | - | - | -
PAS_chr3_0184_OG_M1_M8_COPII_TransM_ERGL1B_sec_Sec12p_Sar1p_Sec23p_Sec24p_Bet1p_Bos1p_complex Pre budding complex forming for soluble proteins | H2O + GTP + PAS_chr3_0184_OG_M1_M8 -> Phosphate + H+ + GDP + PAS_chr3_0184_OG_M1_M8_COP_coated | endoplasmic reticulum | - | - | -
PAS_chr3_0184_OG_M1_M8_COPII_TransM_ERGL1B_sec_Sec12p_Sar1p_Shl23p_Lst1p_Bet1p_Bos1p_complex Pre budding complex forming for soluble proteins | H2O + GTP + PAS_chr3_0184_OG_M1_M8 -> Phosphate + H+ + GDP + PAS_chr3_0184_OG_M1_M8_COP_coated | endoplasmic reticulum | - | - | -
PAS chr3 0184 OG M1 M9 ERAD misfold sec Kar2p complex | 12 ATP + 12 H2O + PAS_chr3_0184_OG_M1_M9 -> 12 ADP + 12 Phosphate + 12 H+ + PAS_chr3_0184_OG_M1_M9_misf | endoplasmic reticulum | - | - | -
PAS chr3 0184 OG M1 M9 ERAD2B | PAS_chr3_0184_OG_M1_M9_misf -> PAS_chr3_0184_OG_M1_M9_misf_G1 | endoplasmic reticulum | - | - | -
PAS_chr3_0184_OG_M1_M9_ER demanosylation_s_ERAD3A_sec_Mns1p_complex | H2O + PAS_chr3_0184_OG_M1_M9_misf_G1 -> D-Mannose + PAS_chr3_0184_OG_M1_M9_misf_G2 | endoplasmic reticulum | - | - | -
PAS_chr3_0184_OG_M1_M9_ERNG_FL_NG_Htm1p_Pdi1P complex ER demanosylation | H2O + PAS_chr3_0184_OG_M1_M9_misf_G2 -> D-Mannose + PAS_chr3_0184_OG_M1_M9_misf_G3 | endoplasmic reticulum | - | - | -
PAS chr3 0184 OG M1 M9 GPImisfoldII | PAS_chr3_0184_OG_M1_M9_misf_G3 -> PAS_chr3_0184_OG_M1_M9_misf_G4 | endoplasmic reticulum | - | - | -
PAS_chr3_0184_OG_M1_M9_Survaliancecplx formation of misfoled protein_Yos9p_Hrd3p_Hrd1p_Usa1p_Der1p | PAS_chr3_0184_OG_M1_M9_misf_G4 -> PAS_chr3_0184_OG_M1_M9_misf_G5 | endoplasmic reticulum | - | - | -
PAS chr3 0184 OG M1 M9 cycle accumulation | PAS_chr3_0184_OG_M1_M9_misf -> PAS_chr3_0184_OG_M1_M9_misf2 | endoplasmic reticulum | - | - | -
PAS chr3 0184 OG M1 M9 cycle accumulation sec acc kar2p complex | 120 ATP + 120 H2O + PAS_chr3_0184_OG_M1_M9_misf2 -> 120 ADP + 120 Phosphate + 120 H+ + PAS_chr3_0184_OG_M1_M9_misfolding_acc | endoplasmic reticulum | - | - | -
PAS_chr3_0188 folding into c | PAS_chr3_0188_peptide -> PAS_chr3_0188_folding | cytoplasm | - | - | -
PAS_chr3_0188 Misfolding | PAS_chr3_0188_folding -> PAS_chr3_0188_misfolding | cytoplasm | - | - | -
PAS_chr3_0188 Misfolding | PAS_chr3_0188_misfolding -> PAS_chr3_0188_subunit | cytoplasm | - | - | -
r_PAS_chr3_0188_subunit_degradation | 728 H2O + 728 ATP + PAS_chr3_0188_subunit -> 728 H+ + 728 Phosphate + 22 L-Glutamine + 34 L-Glutamate + 728 ADP + 11 L-Methionine + 40 L-Serine + 45 L-Alanine + 30 L-Aspartate + 42 Glycine + 25 L-Asparagine + 18 L-Arginine + 6 L-Tryptophan + 28 L-Phenylalanine + 35 L-Lysine + 12 L-Tyrosine + 32 L-Threonine + 3 L-Cysteine + 53 L-Leucine + 12 L-Histidine + 46 L-Valine + 24 L-Proline + 43 L-Isoleucine | cytoplasm | - | - | -
PAS_chr3_0198_Post_translation_PSTA_sec_RAC_complex | PAS_chr3_0198_peptide -> PAS_chr3_0198_translocate_1 | cytoplasm | - | - | -
PAS_chr3_0198_Post_translation_PSTA_sec_Ssa1_Ydj1_Snl1_complex | H2O + ATP + PAS_chr3_0198_translocate_1 -> H+ + Phosphate + ADP + PAS_chr3_0198_translocate_2 | cytoplasm | - | - | -
PAS_chr3_0198_Post_translation_PSTA_sec_SEC61SEC63C_complex | PAS_chr3_0198_translocate_2 -> PAS_chr3_0198_translocate_3 | cytoplasm | - | - | -
PAS_chr3_0199 folding into c | PAS_chr3_0199_peptide -> PAS_chr3_0199_folding | cytoplasm | - | - | -
PAS_chr3_0199 Misfolding | PAS_chr3_0199_folding -> PAS_chr3_0199_misfolding | cytoplasm | - | - | -
PAS_chr3_0199 Misfolding | PAS_chr3_0199_misfolding -> PAS_chr3_0199_subunit | cytoplasm | - | - | -
r_PAS_chr3_0199_subunit_degradation | 687 H2O + 687 ATP + PAS_chr3_0199_subunit -> 687 H+ + 687 Phosphate + 20 L-Glutamine + 30 L-Glutamate + 687 ADP + 10 L-Methionine + 45 L-Serine + 28 L-Alanine + 35 L-Aspartate + 26 Glycine + 29 L-Asparagine + 25 L-Arginine + 6 L-Tryptophan + 23 L-Phenylalanine + 36 L-Lysine + 27 L-Tyrosine + 34 L-Threonine + 7 L-Cysteine + 52 L-Leucine + 11 L-Histidine + 27 L-Valine + 20 L-Proline + 39 L-Isoleucine | cytoplasm | - | - | -
PAS_chr3_0215_Post_translation_PSTA_sec_RAC_complex | PAS_chr3_0215_peptide -> PAS_chr3_0215_translocate_1 | cytoplasm | - | - | -
PAS_chr3_0215_Post_translation_PSTA_sec_Ssa1_Ydj1_Snl1_complex | H2O + ATP + PAS_chr3_0215_translocate_1 -> H+ + Phosphate + ADP + PAS_chr3_0215_translocate_2 | cytoplasm | - | - | -
PAS_chr3_0215_Post_translation_PSTA_sec_SEC61SEC63C_complex | PAS_chr3_0215_translocate_2 -> PAS_chr3_0215_translocate_3 | cytoplasm | - | - | -
PAS_chr3_0216 folding into c | PAS_chr3_0216_peptide -> PAS_chr3_0216_folding | cytoplasm | - | - | -
PAS_chr3_0216 Misfolding | PAS_chr3_0216_folding -> PAS_chr3_0216_misfolding | cytoplasm | - | - | -
PAS_chr3_0216 Misfolding | PAS_chr3_0216_misfolding -> PAS_chr3_0216_subunit | cytoplasm | - | - | -
r_PAS_chr3_0216_subunit_degradation | 539 H2O + 539 ATP + PAS_chr3_0216_subunit -> 539 H+ + 539 Phosphate + 11 L-Glutamine + 39 L-Glutamate + 539 ADP + 6 L-Methionine + 16 L-Serine + 34 L-Alanine + 22 L-Aspartate + 31 Glycine + 17 L-Asparagine + 21 L-Arginine + 4 L-Tryptophan + 22 L-Phenylalanine + 28 L-Lysine + 16 L-Tyrosine + 28 L-Threonine + 5 L-Cysteine + 33 L-Leucine + 5 L-Histidine + 34 L-Valine + 20 L-Proline + 24 L-Isoleucine | cytoplasm | - | - | -
PAS_chr3_0218_Post_translation_PSTA_sec_RAC_complex | PAS_chr3_0218_peptide -> PAS_chr3_0218_translocate_1 | cytoplasm | - | - | -
PAS_chr3_0218_Post_translation_PSTA_sec_Ssa1_Ydj1_Snl1_complex | H2O + ATP + PAS_chr3_0218_translocate_1 -> H+ + Phosphate + ADP + PAS_chr3_0218_translocate_2 | cytoplasm | - | - | -
PAS_chr3_0218_Post_translation_PSTA_sec_SEC61SEC63C_complex | PAS_chr3_0218_translocate_2 -> PAS_chr3_0218_translocate_3 | cytoplasm | - | - | -
PAS_chr3_0222_Post_translation_PSTA_sec_RAC_complex | PAS_chr3_0222_peptide -> PAS_chr3_0222_translocate_1 | cytoplasm | - | - | -
PAS_chr3_0222_Post_translation_PSTA_sec_Ssa1_Ydj1_Snl1_complex | H2O + ATP + PAS_chr3_0222_translocate_1 -> H+ + Phosphate + ADP + PAS_chr3_0222_translocate_2 | cytoplasm | - | - | -
PAS_chr3_0222_Post_translation_PSTA_sec_SEC61SEC63C_complex | PAS_chr3_0222_translocate_2 -> PAS_chr3_0222_translocate_3 | cytoplasm | - | - | -
PAS_chr3_0222_OG_EROG_Pmt2p_Pmt5p_Pmt1p_Pmt6p_Pmt4p_complex ER O-glycosylation | Dolichyl phosphate D-mannose + PAS_chr3_0222 -> Dolichyl phosphate + PAS_chr3_0222_OG_M1 | endoplasmic reticulum | - | - | -
PAS chr3 0222 OG M1 ERAD misfold sec Kar2p complex | 6 ATP + 6 H2O + PAS_chr3_0222_OG_M1 -> 6 ADP + 6 Phosphate + 6 H+ + PAS_chr3_0222_OG_M1_misf | endoplasmic reticulum | - | - | -
PAS chr3 0222 OG M1 ERAD2B | PAS_chr3_0222_OG_M1_misf -> PAS_chr3_0222_OG_M1_misf_G1 | endoplasmic reticulum | - | - | -
PAS_chr3_0222_OG_M1_ER no real function3 | PAS_chr3_0222_OG_M1_misf_G1 -> PAS_chr3_0222_OG_M1_misf_G2 | endoplasmic reticulum | - | - | -
PAS_chr3_0222_OG_M1_ER no real function4 | PAS_chr3_0222_OG_M1_misf_G2 -> PAS_chr3_0222_OG_M1_misf_G3 | endoplasmic reticulum | - | - | -
PAS chr3 0222 OG M1 GPImisfoldII | PAS_chr3_0222_OG_M1_misf_G3 -> PAS_chr3_0222_OG_M1_misf_G4 | endoplasmic reticulum | - | - | -
PAS chr3 0222 OG M1 sec Ubc6p Ubc7p Hrd1p Hrd3p Der1p complex | PAS_chr3_0222_OG_M1_misf_G4 -> PAS_chr3_0222_OG_M1_misf_G5 | endoplasmic reticulum | - | - | -
PAS chr3 0222 OG M1 ERADM2 sec Ubc6p Ubc7p Doa10p complex | PAS_chr3_0222_OG_M1_misf_G4 -> PAS_chr3_0222_OG_M1_misf_G5 | endoplasmic reticulum | - | - | -
PAS chr3 0222 OG M1 cycle accumulation | PAS_chr3_0222_OG_M1_misf -> PAS_chr3_0222_OG_M1_misf2 | endoplasmic reticulum | - | - | -
PAS chr3 0222 OG M1 cycle accumulation sec acc kar2p complex | 60 ATP + 60 H2O + PAS_chr3_0222_OG_M1_misf2 -> 60 ADP + 60 Phosphate + 60 H+ + PAS_chr3_0222_OG_M1_misfolding_acc | endoplasmic reticulum | - | - | -
PAS_chr3_0222_OG_M1_COPII_TransM_ERGL1B_sec_Sec12p_Sar1p_Sec23p_Sec24p_Bet1p_Bos1p_complex Pre budding complex forming for soluble proteins | H2O + GTP + PAS_chr3_0222_OG_M1 -> Phosphate + H+ + GDP + PAS_chr3_0222_OG_M1_COP_coated | endoplasmic reticulum | - | - | -
PAS_chr3_0222_OG_M1_COPII_TransM_ERGL1B_sec_Sec12p_Sar1p_Shl23p_Lst1p_Bet1p_Bos1p_complex Pre budding complex forming for soluble proteins | H2O + GTP + PAS_chr3_0222_OG_M1 -> Phosphate + H+ + GDP + PAS_chr3_0222_OG_M1_COP_coated | endoplasmic reticulum | - | - | -
PAS_chr3_0230 folding into c | PAS_chr3_0230_peptide -> PAS_chr3_0230_folding | cytoplasm | - | - | -
PAS_chr3_0230 Misfolding | PAS_chr3_0230_folding -> PAS_chr3_0230_misfolding | cytoplasm | - | - | -
PAS_chr3_0230 Misfolding | PAS_chr3_0230_misfolding -> PAS_chr3_0230_subunit | cytoplasm | - | - | -
r_PAS_chr3_0230_subunit_degradation | 854 H2O + 854 ATP + PAS_chr3_0230_subunit -> 854 H+ + 854 Phosphate + 20 L-Glutamine + 52 L-Glutamate + 854 ADP + 9 L-Methionine + 45 L-Serine + 63 L-Alanine + 48 L-Aspartate + 62 Glycine + 30 L-Asparagine + 28 L-Arginine + L-Tryptophan + 31 L-Phenylalanine + 52 L-Lysine + 11 L-Tyrosine + 42 L-Threonine + 3 L-Cysteine + 45 L-Leucine + 7 L-Histidine + 38 L-Valine + 28 L-Proline + 43 L-Isoleucine | cytoplasm | - | - | -
PAS_chr3_0236_Post_translation_PSTA_sec_RAC_complex | PAS_chr3_0236_peptide -> PAS_chr3_0236_translocate_1 | cytoplasm | - | - | -